Pantothenate and CoA biosynthesis in Bacteroides sp. 3_1_13
Subsystem of 457389.0 (lanl/friendlyNets), a genome-scale metabolic model of Bacteroides sp. 3_1_13. It holds 12 reactions and 7 genes.
The model file names no subsystems; reactions are grouped by the subsystem or pathway that their identifiers have in BiGG, VMH, KEGG or MetaCyc, so a group may be only a fragment of its pathway.

reaction | equation | compartment | EC | gene rule | PMID
2,3-Dihydroxy-3-methylbutanoate hydro-lyase | 2,3-Dihydroxy-isovalerate -> 3-Methyl-2-oxobutanoate + H2O | cytosol | 4.2.1.9 | WP_004312414.1 | -
5,10-Methylenetetrahydrofolate:3-methyl-2-oxobutanoate hydroxymethyltransferase | H2O + 3-Methyl-2-oxobutanoate + 5-10-Methylenetetrahydrofolate <-> Tetrahydrofolate + 2-Dehydropantoate | cytosol | 2.1.2.11 | WP_004316964.1 | -
(R)-Pantoate:NADP+ 2-oxidoreductase | Pantoate + NADP <-> 2-Dehydropantoate + NADPH + H+ | cytosol | 1.1.1.169 | WP_004317339.1 | -
ATP:pantothenate 4'-phosphotransferase | PAN + ATP -> ADP + H+ + 4-phosphopantothenate | cytosol | 2.7.1.33 | WP_008645330.1 | -
(R)-4'-Phosphopantothenate:L-cysteine ligase | CTP + L-Cysteine + 4-phosphopantothenate -> (R)-4'-Phosphopantothenoyl-L-cysteine + PPi + CMP + 2 H+ | cytosol | 6.3.2.5 | WP_008643405.1 | -
N-[(R)-4'-Phosphopantothenoyl]-L-cysteine carboxy-lyase | H+ + (R)-4'-Phosphopantothenoyl-L-cysteine -> CO2 + Phosphopantetheine | cytosol | 4.1.1.36 | WP_008643405.1 | -
ATP:pantetheine-4'-phosphate adenylyltransferase | Phosphopantetheine + ATP -> PPi + Dephospho-CoA | cytosol | 2.7.7.3 | WP_004311084.1 | -
ATP:dephospho-CoA 3'-phosphotransferase | Dephospho-CoA + ATP -> ADP + CoA + H+ | cytosol | 2.7.1.24 | WP_049703185.1 | -
(R)-4'-Phosphopantothenate:L-cysteine ligase | ATP + L-Cysteine + 4-phosphopantothenate -> PPi + AMP + 2 H+ + (R)-4'-Phosphopantothenoyl-L-cysteine | cytosol | 6.3.2.5, 6.3.2.51 | WP_008643405.1 | -
ATP:pantothenate 4'-phosphotransferase | N-Pantothenoylcysteine + ATP -> ADP + H+ + (R)-4'-Phosphopantothenoyl-L-cysteine | cytosol | 2.7.1.33 | WP_008645330.1 | -
ATP:pantothenate 4'-phosphotransferase | Pantetheine + ATP -> ADP + H+ + Phosphopantetheine | cytosol | 2.7.1.33, 2.7.1.34 | WP_008645330.1 | -
CoA:apo-[acyl-carrier-protein] pantetheinephosphotransferase | CoA + apo-ACP -> Adenosine 3-5-bisphosphate + ACP | cytosol | 2.7.8.-, 2.7.8.7 | - | -